Pathway: Sulfur cycle - Hymenobacter jejuensis
KEGG pathway hyj01320
Organism: Hymenobacter jejuensis (Prokaryotes > Bacteria > Bacteroidota > Hymenobacter)
Derived from the reference map by orthology, which does not show that the pathway is active here.
Class: Pathway map

Assimilatory sulfate reduction, sulfate => H2S (module M00176, partly present):
1. Sulfate => Adenylyl sulfate. ATP + Sulfate <=> Diphosphate + Adenylyl sulfate (R00529, EC 2.7.7.4). Catalysed by sulfate adenylyltransferase subunit 1: FHG12_17660; sulfate adenylyltransferase subunit 2: FHG12_17665.
2. Adenylyl sulfate => 3'-Phosphoadenylyl sulfate. Reaction R00509. No gene is listed for this step.
3. 3'-Phosphoadenylyl sulfate => Sulfite. Thioredoxin + 3'-Phosphoadenylyl sulfate <=> Thioredoxin disulfide + Sulfite + Adenosine 3',5'-bisphosphate (R02021, EC 1.8.4.8). Catalysed by phosphoadenosine phosphosulfate reductase: FHG12_17670.
4. Sulfite => Hydrogen sulfide. Hydrogen sulfide + 3 NADP+ + 3 H2O <=> Sulfite + 3 NADPH + 3 H+ (R00858, EC 1.8.1.2). Catalysed by sulfite reductase (NADPH) flavoprotein alpha-component: FHG12_17650; sulfite reductase (NADPH) hemoprotein beta-component: FHG12_17640.

Further reactions:
* Hydrogen sulfide => L-Cysteine. O-Acetyl-L-serine + Hydrogen sulfide <=> L-Cysteine + Acetate (R00897, EC 2.5.1.47). Catalysed by cysteine synthase: cysK (FHG12_04270).

Other genes on the map:
* FHG12_14455: DoxX family membrane protein [K16937; EC 1.8.5.2]

Modules complete in this genome:
* Cysteine biosynthesis, serine => cysteine (M00021)
